Pathway: beta-Alanine metabolism - Staphylococcus aureus subsp. aureus ST398 (MRSA)
KEGG pathway sug00410
Organism: Staphylococcus aureus subsp. aureus ST398 (MRSA) (Prokaryotes > Bacteria > Bacilli > Staphylococcus)
Derived from the reference map by orthology, which does not show that the pathway is active here.
Class: Metabolism > Metabolism of other amino acids

## Reactions
* beta-Alanine <=> 3-Oxopropanoate. beta-Alanine + 2-Oxoglutarate <=> 3-Oxopropanoate + L-Glutamate (R00908, EC 2.6.1.19). Catalysed by 4-aminobutyrate aminotransferase: SAPIG2652.
* beta-Alanine => Pantothenate. ATP + (R)-Pantoate + beta-Alanine <=> AMP + Diphosphate + Pantothenate (R02473, EC 6.3.2.1). Catalysed by pantoate--beta-alanine ligase: panC (SAPIG2646).
* L-Aspartate => beta-Alanine. L-Aspartate <=> beta-Alanine + CO2 (R00489, EC 4.1.1.11). Catalysed by aspartate 1-decarboxylase: panD (SAPIG2645).
* 3-Aminopropanal => beta-Alanine. 3-Aminopropanal + NAD+ + H2O <=> beta-Alanine + NADH + H+ (R00904, EC 1.2.1.3). Catalysed by aldehyde dehydrogenase (NAD+): SAPIG0181, SAPIG2164.
* 4-Aminobutyraldehyde => 4-Aminobutanoate. 4-Aminobutyraldehyde + NAD+ + H2O <=> 4-Aminobutanoate + NADH + H+ (R02549, EC 1.2.1.3). Catalysed by aldehyde dehydrogenase (NAD+): SAPIG0181, SAPIG2164.
